AGORA2 Escherichia coli O104 H4 str 11 02030: genome-scale metabolic model of Escherichia coli O104 H4 str 11 02030 (version 2.01)
AGORA2 reconstructs the metabolism of human-associated microbes: drafts from KBase/ModelSEED refined with the DEMETER pipeline (Heinken et al. 2023, PMID 36658342).

The model has 3625 reactions, 3139 metabolites and 1399 genes. Metabolites by compartment: cytosol 2015, extracellular space 562, periplasm 562.

Subsystems (reactions, genes):
- Transport, periplasmatic: 1159, 0
- Exchange/demand reaction: 582, 116
- Glycerophospholipid metabolism: 205, 76
- Drug metabolism: 185, 4
- Fatty acid synthesis: 132, 11
- Nucleotide interconversion: 86, 74
- Arginine and proline metabolism: 44, 65
- Reactions with no subsystem: 41, 20
- Cell wall biosynthesis: 39, 36
- Glycolysis/gluconeogenesis: 38, 70
- Pyruvate metabolism: 35, 71
- Xenobiotics metabolism: 34, 43
- Pentose and glucuronate interconversions: 33, 48
- Phenylalanine metabolism: 33, 40
- Fructose and mannose metabolism: 33, 53
- Valine, leucine, and isoleucine metabolism: 32, 38
- Pentose phosphate pathway: 32, 44
- Lipopolysaccharide biosynthesis: 31, 32
- Methionine and cysteine metabolism: 30, 42
- Ubiquinone and other terpenoid-quinone biosynthesis: 29, 18
- Folate metabolism: 29, 37
- Citric acid cycle: 26, 38
- Starch and sucrose metabolism: 25, 29
- Flavonoid, isoflavonoid, and polyphenol metabolism: 24, 22
- Glycine, serine, alanine, and threonine metabolism: 23, 44
- Pyrimidine synthesis: 23, 22
- Lysine metabolism: 21, 24
- Fatty acid oxidation: 21, 22
- Vitamin B12 metabolism: 21, 14
- Glyoxylate and dicarboxylate metabolism: 20, 41
- Aminosugar metabolism: 20, 36
- NAD metabolism: 20, 27
- Terpenoid backbone biosynthesis: 20, 16
- Biotin metabolism: 19, 12
- Tryptophan metabolism: 18, 28
- Peptide metabolism: 18, 10
- Propanoate metabolism: 17, 30
- Purine catabolism: 17, 25
- Galactose metabolism: 17, 23
- Pyrimidine catabolism: 16, 20
- Histidine metabolism: 16, 18
- Vitamin B6 metabolism: 15, 19
- Miscellaneous: 15, 32
- Thiamine metabolism: 15, 23
- Vitamin B2 metabolism: 14, 18
- CoA synthesis: 13, 11
- Glutamate metabolism: 13, 23
- Sulfur metabolism: 13, 21
- Purine synthesis: 13, 13
- Sphingolipid metabolism: 13, 7
- Glutathione metabolism: 12, 24
- Alanine and aspartate metabolism: 12, 17
- Inositol phosphate metabolism: 11, 10
- Tyrosine metabolism: 9, 21
- Butanoate metabolism: 9, 8
- Urea cycle: 9, 20
- Heme synthesis: 9, 10
- Ascorbate and aldarate metabolism: 8, 10
- Beta-alanine metabolism: 8, 19
- N-glycan degradation: 7, 7
- Nitrogen metabolism: 7, 6
- Bile acid metabolism: 6, 2
- Plant polysaccharide degradation: 6, 6
- Nucleotide sugar metabolism: 6, 11
- Others: 6, 8
- Vitamin A metabolism: 6, 15
- Methane metabolism: 5, 6
- O-glycan degradation: 5, 3
- Unassigned: 5, 9
- Aminobenzoate degradation: 4, 5
- Nucleotide salvage pathway: 4, 6
- Phenylpropanoid biosynthesis: 4, 2
- Cholesterol metabolism: 4, 4
- Squalene and cholesterol synthesis: 4, 9
- Geraniol degradation: 4, 9
- Zeatin biosynthesis: 3, 4
- Fluorobenzoate degradation: 3, 1
- Benzoate degradation: 3, 2
- Steroid metabolism: 3, 5
- Tetrahydrobiopterin metabolism: 3, 2
- Fatty acid biosynthesis: 3, 2
- Selenoamino acid metabolism: 3, 5
- ROS detoxification: 3, 9
- Toluene degradation: 2, 3
- Atrazine degradation: 2, 2
- Oxidative phosphorylation: 2, 3
- Biosynthesis of siderophore group nonribosomal peptides: 2, 3
- Polyketide sugar unit biosynthesis: 2, 1
- Nicotine degradation: 2, 2
- Primary amine metabolism: 2, 2
- Diterpenoid biosynthesis: 2, 1
- tRNA Charging: 2, 3
- Bile acid synthesis: 2, 12
- Taurine and hypotaurine metabolism: 2, 7
- Histone phosphorylation: 2, 5
- Limonene and pinene degradation: 2, 3
- Naphthalene degradation: 2, 2
- CoA catabolism: 2, 3
- Carbon fixation pathways in prokaryotes: 1, 4
- Glycine, serine and threonine metabolism: 1, 1
- Ether lipid metabolism: 1, 1
- Transport, extracellular: 1, 0
- C5-branched dibasic acid metabolism: 1, 2
- Heparan sulfate degradation: 1, 2
- Glycosphingolipid metabolism: 1, 1
- Arachidonic acid metabolism: 1, 2
- D-Arginine and D-ornithine metabolism: 1, 2
- Cyanoamino acid metabolism: 1, 3
- Lipoate metabolism: 1, 2
- Carbon fixation in photosynthetic organisms: 1, 1
- Isoquinoline alkaloid biosynthesis: 1, 1